Transport in an organism or community that the file does not name (part 4 of 4)
Subsystem of bigg_universe (cdanielmachado/carveme), a genome-scale metabolic model of an organism or community that the file does not name. It holds 674 reactions.
The model file names no subsystems; reactions are grouped by the subsystem or pathway that their identifiers have in BiGG, VMH, KEGG or MetaCyc, so a group may be only a fragment of its pathway.

reaction | equation | compartment | EC | gene rule | PMID
PCHOLHSTDe | Phosphatidylcholine [cytosol] ⇌ Phosphatidylcholine [extracellular space] | several | - | - | -
PC_TBt: T00157 | Phosphatidylcholine [extracellular space] ⇌ Phosphatidylcholine [cytosol] | several | - | - | -
PDIMAT: Pdima translocase | Phthiocerol dimycocerosate A (Mtb) [cytosol] ⇌ Phthiocerol dimycocerosate A (Mtb) [extracellular space] | several | - | - | -
PEAt: Phenylethylalcohol transport | Phenylethyl alcohol [cytosol] ⇌ Phenylethyl alcohol [extracellular space] | several | - | - | -
PEPt6: Phosphoenolpyruvate transport in via proton symport | H+ [extracellular space] + Phosphoenolpyruvate [extracellular space] ⇌ H+ [cytosol] + Phosphoenolpyruvate [cytosol] | several | - | - | -
PEt_16_0_16_0: PEtransport | Phosphatidyl ethanolamine(plasmodium,C16:0,C16:0) [endoplasmic reticulum] ⇌ Phosphatidyl ethanolamine(plasmodium,C16:0,C16:0) [cytosol] | several | - | - | -
PEt_16_0_18_1: PEtransport | Phosphatidyl ethanolamine(plasmodium,C16:0,C18:1) [endoplasmic reticulum] ⇌ Phosphatidyl ethanolamine(plasmodium,C16:0,C18:1) [cytosol] | several | - | - | -
PEt_16_0_18_2: PEtransport | Phosphatidyl ethanolamine(plasmodium,C16:0,C18:2) [endoplasmic reticulum] ⇌ Phosphatidyl ethanolamine(plasmodium,C16:0,C18:2) [cytosol] | several | - | - | -
PEt_18_1_18_1: PEtransport | Phosphatidyl ethanolamine(plasmodium,C18:1,C18:1) [endoplasmic reticulum] ⇌ Phosphatidyl ethanolamine(plasmodium,C18:1,C18:1) [cytosol] | several | - | - | -
PEt_18_1_18_2: PEtransport | Phosphatidyl ethanolamine(plasmodium,C18:1,C18:2) [endoplasmic reticulum] ⇌ Phosphatidyl ethanolamine(plasmodium,C18:1,C18:2) [cytosol] | several | - | - | -
PEt_18_2_18_2: PEtransport | Phosphatidyl ethanolamine(plasmodium,C18:2,C18:2) [endoplasmic reticulum] ⇌ Phosphatidyl ethanolamine(plasmodium,C18:2,C18:2) [cytosol] | several | - | - | -
PGLYCpftm: Phosphatidyl glycerol(plasmodium)transport | Phosphatidyl glycerol(plasmodium) [cytosol] ⇌ Phosphatidyl glycerol(plasmodium) [mitochondria] | several | - | - | -
PHDCAt | Phenol palmitic acid [extracellular space] ⇌ Phenol palmitic acid [cytosol] | several | - | - | -
PHEt2r: L phenylalanine reversible transport via proton symport | H+ [extracellular space] + L-Phenylalanine [extracellular space] ⇌ H+ [cytosol] + L-Phenylalanine [cytosol] | several | - | - | -
PHOtex: Photon transport ext | Light [extracellular space] ⇌ Light [periplasm] | several | - | - | -
PHOtpp: Photon transport pp | Light [periplasm] ⇌ Light [cytosol] | several | - | - | -
PHOtex_1: Light energy transfer to thylakoid | Light [extracellular space] ⇌ Light [thylakoid] | several | - | - | -
PIMEtr | Pimelate [extracellular space] ⇌ Pimelate [cytosol] | several | - | - | -
PIabc: Phosphate transport via ABC system | ATP [cytosol] + H2O [cytosol] + Phosphate [extracellular space] ⇌ ADP [cytosol] + H+ [cytosol] + 2 Phosphate [cytosol] | several | 3.6.3.27 | - | -
PIt7: Phosphate transport in/out via three Na+ symporter | 3 Sodium [extracellular space] + Phosphate [extracellular space] ⇌ 3 Sodium [cytosol] + Phosphate [cytosol] | several | - | - | -
PMTCOAFABP1tc: Transport of palmitoyl coA into the enterocytes | Palmitoyl-CoA (n-C16:0CoA) [cytosol] ⇌ Palmitoyl-CoA (n-C16:0CoA) [endoplasmic reticulum] | several | - | - | -
PPANA: Inorganic diphosphatase (sodium translocation) | H2O [cytosol] + Sodium [cytosol] + Diphosphate [cytosol] ⇌ H+ [cytosol] + Sodium [extracellular space] + 2 Phosphate [cytosol] | several | - | - | -
PPAP_Et: Propanoyl phosphate transport (transport mechanism unknown - evidence from biolog data) | Propanoyl phosphate [extracellular space] ⇌ Propanoyl phosphate [cytosol] | several | - | - | -
PPA_1: Pyrophosphate energized proton pump | H2O [cytosol] + Diphosphate [cytosol] ⇌ H+ [extracellular space] + 2 Phosphate [cytosol] | several | 3.6.1.1 | - | -
PPA_2: Inorganic diphosphatase(oneprotontranslocation) | H2O [cytosol] + Diphosphate [cytosol] ⇌ H+ [lysosome] + 2 Phosphate [cytosol] | several | - | - | -
PPAt6: Propionate transport inout via proton symport | H+ [extracellular space] + Propionate (n-C3:0) [extracellular space] ⇌ H+ [cytosol] + Propionate (n-C3:0) [cytosol] | several | - | - | -
PPDIMAT: Ppdima translocase | Phenol phthiocerol dimycocerosate (Mtb) [cytosol] ⇌ Phenol phthiocerol dimycocerosate (Mtb) [extracellular space] | several | - | - | -
PPIabc: Diphosphate transport in via ABC system | ATP [cytosol] + H2O [cytosol] + Diphosphate [extracellular space] ⇌ ADP [cytosol] + H+ [cytosol] + Phosphate [cytosol] + Diphosphate [cytosol] | several | - | - | -
PPItex: Diphosphate transporter, | H+ [cytosol] + Diphosphate [cytosol] ⇌ H+ [extracellular space] + Diphosphate [extracellular space] | several | - | - | -
PPTGF_Syn_1: Flypase | Peptidoglycan [cytosol] ⇌ Peptidoglycan [periplasm] | several | - | - | -
PROHISGLUtr: Tripeptide Opp3 transport | ATP [cytosol] + H2O [cytosol] + Proline-histidine-glutamine tripeptide [extracellular space] ⇌ ADP [cytosol] + H+ [cytosol] + Phosphate [cytosol] + Proline-histidine-glutamine tripeptide [cytosol] | several | - | - | -
PROLBabc: Proline betaine transport in via ABC system | ATP [cytosol] + H2O [cytosol] + Proline betaine [extracellular space] ⇌ ADP [cytosol] + H+ [cytosol] + Phosphate [cytosol] + Proline betaine [cytosol] | several | 3.6.3.32 | - | -
PSER_Dt6: D O Phosphoserine transport inout via proton symport | H+ [extracellular space] + D-O-Phosphoserine [extracellular space] ⇌ H+ [cytosol] + D-O-Phosphoserine [cytosol] | several | - | - | -
PSER_Lt6: O Phospho L serine transport in via proton symport | H+ [extracellular space] + O-Phospho-L-serine [extracellular space] ⇌ H+ [cytosol] + O-Phospho-L-serine [cytosol] | several | - | - | -
PTRCabc: Putrescine transport via ABC system | ATP [cytosol] + H2O [cytosol] + Putrescine [extracellular space] ⇌ ADP [cytosol] + H+ [cytosol] + Phosphate [cytosol] + Putrescine [cytosol] | several | 3.6.3.31 | - | -
AGMPTRCtpp: Agmatine/putrescine antiporter (periplasm) | Agmatine [periplasm] + Putrescine [cytosol] ⇌ Agmatine [cytosol] + Putrescine [periplasm] | several | - | - | -
PURabc1: Puromycin efflux  via ABC system | ATP [cytosol] + H2O [cytosol] + Puromycin C22H30N7O5 [cytosol] ⇌ ADP [cytosol] + H+ [cytosol] + Phosphate [cytosol] + Puromycin C22H30N7O5 [extracellular space] | several | - | - | -
QUIN_Et: Quinate transport (transport mechanism unknown - evidence from biolog data) | Quinate [extracellular space] ⇌ Quinate [cytosol] | several | - | - | -
RAFFINt2: Raffinose transport in via proton symport | H+ [extracellular space] + Raffinose C18H32O16 [extracellular space] ⇌ H+ [cytosol] + Raffinose C18H32O16 [cytosol] | several | - | - | -
RBL_B_Et: Salicin transport (transport mechanism unknown - evidence from biolog data) | Salicin [extracellular space] ⇌ Salicin [cytosol] | several | - | - | -
RBPt2cax: Ribulose 1,5-bisphosphate transport via diffusion (cytosol to carboxysome) | D-Ribulose 1,5-bisphosphate [cytosol] ⇌ D-Ribulose 1,5-bisphosphate [peroxisome/glyoxysome] | several | - | - | -
RIBFLVt2: Riboflavin transport in via proton symport | H+ [extracellular space] + Riboflavin C17H20N4O6 [extracellular space] ⇌ H+ [cytosol] + Riboflavin C17H20N4O6 [cytosol] | several | - | - | -
RMN_Et: L-Rhamnose transport (transport mechanism unknown - evidence from biolog data) | L-Rhamnose [extracellular space] ⇌ L-Rhamnose [cytosol] | several | - | - | -
RMNabc: L-rhamnose transport (ATP-dependent) | ATP [cytosol] + H2O [cytosol] + L-Rhamnose [extracellular space] ⇌ ADP [cytosol] + H+ [cytosol] + Phosphate [cytosol] + L-Rhamnose [cytosol] | several | - | - | -
RNAMtex: Nicotinamide riboside transport into periplasm | N Ribosylnicotinamide [extracellular space] ⇌ N Ribosylnicotinamide [periplasm] | several | - | - | -
RNAMtpp: Nicotinamide riboside transport | N Ribosylnicotinamide [periplasm] ⇌ N Ribosylnicotinamide [cytosol] | several | - | - | -
RNF: Ferredoxin:NAD oxidoreductase ( 2 protons traslocation) | Ferredoxin (reduced form 4:2) [cytosol] + 3 H+ [cytosol] + NAD+ [cytosol] ⇌ Ferredoxin (oxidized form 4:2) [cytosol] + 2 H+ [extracellular space] + NADH [cytosol] | several | - | - | -
RTOTAL3FATPc: Uptake of Rtotal3 by enterocytes | R total 3 position [extracellular space] + ATP [cytosol] + CoA [cytosol] ⇌ Rtotal3coa c [cytosol] + AMP [cytosol] + Diphosphate [cytosol] | several | - | - | -
Rtotalcoatx | Rtotalcoa c [cytosol] ⇌ Rtotalcoa c [peroxisome/glyoxysome] | several | - | - | -
S2L2N2M2Mtl: Transport of De-Fuc Form of Pa6, Lysosomal | De-Fuc form of PA6 (w/o peptide linkage) [cytosol] ⇌ De-Fuc form of PA6 (w/o peptide linkage) [lysosome] | several | - | - | -
SALCt | Salicylate [extracellular space] ⇌ Salicylate [cytosol] | several | - | - | -
SERGLUGLNtr: Tripeptide transport | ATP [cytosol] + H2O [cytosol] + Serine-glutamine-glycine tripeptide [extracellular space] ⇌ ADP [cytosol] + H+ [cytosol] + Phosphate [cytosol] + Serine-glutamine-glycine tripeptide [cytosol] | several | - | - | -
SKMt2 | H+ [extracellular space] + Shikimate [extracellular space] ⇌ H+ [cytosol] + Shikimate [cytosol] | several | - | - | -
SO3t | H+ [extracellular space] + Sulfite [extracellular space] ⇌ H+ [cytosol] + Sulfite [cytosol] | several | - | - | -
SO4t2: Sulfate transport in via proton symport | H+ [extracellular space] + Sulfate [extracellular space] ⇌ H+ [cytosol] + Sulfate [cytosol] | several | - | - | -
SULabc: Sulfate transport via ABC system | ATP [cytosol] + H2O [cytosol] + Sulfate [extracellular space] ⇌ ADP [cytosol] + H+ [cytosol] + Phosphate [cytosol] + Sulfate [cytosol] | several | 3.6.3.25 | - | -
SPMDabc: Spermidine transport via ABC system | ATP [cytosol] + H2O [cytosol] + Spermidine [extracellular space] ⇌ ADP [cytosol] + H+ [cytosol] + Phosphate [cytosol] + Spermidine [cytosol] | several | 3.6.3.31 | - | -
SPMDt2pp: Spermidine transport in via proton symport | H+ [periplasm] + Spermidine [periplasm] ⇌ H+ [cytosol] + Spermidine [cytosol] | several | - | - | -
SPRMabc | ATP [cytosol] + H2O [cytosol] + Spermine [extracellular space] ⇌ ADP [cytosol] + H+ [cytosol] + Phosphate [cytosol] + Spermine [cytosol] | several | - | - | -
SUCCtmt | Succinate [mitochondria] ⇌ Succinate [cytosol] | several | - | - | -
HMR_9610: Na+/succinate symporter | Sodium [extracellular space] + Succinate [extracellular space] ⇌ Sodium [cytosol] + Succinate [cytosol] | several | - | - | -
SUCCtpp: Succinate transport via diffusion (periplasm to cytosol) | H+ [periplasm] + Succinate [periplasm] ⇌ H+ [cytosol] + Succinate [cytosol] | several | - | - | -
TARTRt7: Tartrate/succinate antiporter | Succinate [cytosol] + L-tartrate [extracellular space] ⇌ Succinate [extracellular space] + L-tartrate [cytosol] | several | - | - | -
TARTR_L_Et: L-tartrate transport (transport mechanism unknown - evidence from biolog data) | L-tartrate [extracellular space] ⇌ L-tartrate [cytosol] | several | - | - | -
SUCRabcpp_syn: Sucrose ABC transporter (periplasm) | ATP [cytosol] + H2O [cytosol] + Sucrose [periplasm] ⇌ ADP [cytosol] + H+ [cytosol] + Phosphate [cytosol] + Sucrose [cytosol] | several | - | - | -
SULAabc: Sulfoacetate transport via ABC system | ATP [cytosol] + H2O [cytosol] + Sulfoacetate [extracellular space] ⇌ ADP [cytosol] + H+ [cytosol] + Phosphate [cytosol] + Sulfoacetate [cytosol] | several | - | - | -
St: Sulfur diffusion | Sulfur [extracellular space] ⇌ Sulfur [cytosol] | several | - | - | -
TARTR_D_Et: D-tartrate transport (transport mechanism unknown - evidence from biolog data) | D-tartrate [extracellular space] ⇌ D-tartrate [cytosol] | several | - | - | -
TAURabc: Taurine transport via ABC system | ATP [cytosol] + H2O [cytosol] + Taurine [extracellular space] ⇌ ADP [cytosol] + H+ [cytosol] + Phosphate [cytosol] + Taurine [cytosol] | several | 3.6.3.36 | - | -
TCBt2ex: Tricarballylate transport into periplasm | Tricarballylate [extracellular space] ⇌ Tricarballylate [periplasm] | several | - | - | -
TCBt2pp: Tricarballylate transport in via proton symport | H+ [periplasm] + Tricarballylate [periplasm] ⇌ H+ [cytosol] + Tricarballylate [cytosol] | several | - | - | -
THIOGabc: Thioglycolate transport via ABC system | ATP [cytosol] + H2O [cytosol] + Thioglycolate [extracellular space] ⇌ ADP [cytosol] + H+ [cytosol] + Phosphate [cytosol] + Thioglycolate [cytosol] | several | - | - | -
THMDt2: Thymidine transport in via proton symport | H+ [extracellular space] + Thymidine [extracellular space] ⇌ H+ [cytosol] + Thymidine [cytosol] | several | - | - | -
THMabc: Thiamine transport via ABC system | ATP [cytosol] + H2O [cytosol] + Thiamin [extracellular space] ⇌ ADP [cytosol] + H+ [cytosol] + Phosphate [cytosol] + Thiamin [cytosol] | several | - | - | -
THMt6: Thymine transport inout via proton symport | H+ [extracellular space] + Thymine [extracellular space] ⇌ H+ [cytosol] + Thymine [cytosol] | several | - | - | -
THRt2r: L threonine reversible transport via proton symport | H+ [extracellular space] + L-Threonine [extracellular space] ⇌ H+ [cytosol] + L-Threonine [cytosol] | several | - | - | -
TMAt2 | H+ [extracellular space] + Trimethylamine [extracellular space] ⇌ H+ [cytosol] + Trimethylamine [cytosol] | several | - | - | -
TMPt6: TMP transport inout via proton symport | H+ [extracellular space] + Trimetaphosphate P3O9 [extracellular space] ⇌ H+ [cytosol] + Trimetaphosphate P3O9 [cytosol] | several | - | - | -
TREabc: Trehalose  transport via ABC system | ATP [cytosol] + H2O [cytosol] + Trehalose [extracellular space] ⇌ ADP [cytosol] + H+ [cytosol] + Phosphate [cytosol] + Trehalose [cytosol] | several | - | - | -
TRPt2r: L tryptophan reversible transport via proton symport | H+ [extracellular space] + L-Tryptophan [extracellular space] ⇌ H+ [cytosol] + L-Tryptophan [cytosol] | several | - | - | -
TRYPTAOX_1: RXN-1401 | H2O [cytosol] + H+ [periplasm] + O2 [cytosol] + Tryptamine cytosol [cytosol] ⇌ Hydrogen peroxide [cytosol] + H+ [cytosol] + Indole 3 acetaldehyde [cytosol] + Ammonium [cytosol] | several | - | - | -
ID3ACALDt: Indoleacetaldehyde transport  extracellular | Indole 3 acetaldehyde [cytosol] ⇌ Indole 3 acetaldehyde [extracellular space] | several | - | - | -
TSULP: Thiosulfate permease | H+ [extracellular space] + Thiosulfate [extracellular space] ⇌ H+ [cytosol] + Thiosulfate [cytosol] | several | - | - | -
TSULabc: Thiosulfate transport via ABC system | ATP [cytosol] + H2O [cytosol] + Thiosulfate [extracellular space] ⇌ ADP [cytosol] + H+ [cytosol] + Phosphate [cytosol] + Thiosulfate [cytosol] | several | 3.6.3.25 | - | -
TTDCAt2: Tetradecanoate transport via proton symport | H+ [extracellular space] + Tetradecanoate (n-C14:0) [extracellular space] ⇌ H+ [cytosol] + Tetradecanoate (n-C14:0) [cytosol] | several | - | - | -
TTDCAt2pp: Tetradecanoate transport via proton symport | H+ [periplasm] + Tetradecanoate (n-C14:0) [periplasm] ⇌ H+ [cytosol] + Tetradecanoate (n-C14:0) [cytosol] | several | - | - | -
TTONtex: Trithionate transport | Trithionate [extracellular space] ⇌ Trithionate [periplasm] | several | - | - | -
TTRCYCtm: Tetracyline/H+ Antiport | H+ [extracellular space] + Tetracycline [cytosol] ⇌ H+ [cytosol] + Tetracycline [extracellular space] | several | - | - | -
TYRt2r: L tyrosine reversible transport via proton symport | H+ [extracellular space] + L-Tyrosine [extracellular space] ⇌ H+ [cytosol] + L-Tyrosine [cytosol] | several | - | - | -
UMPt6: UMP transport in via proton symport | H+ [extracellular space] + UMP [extracellular space] ⇌ H+ [cytosol] + UMP [cytosol] | several | - | - | -
UNK_CBL1DEGt: UNK CBL1DEGt | Unknown degradation product of cbl1 for adocbl-HBI synthesis [extracellular space] ⇌ Unknown degradation product of cbl1 for adocbl-HBI synthesis [cytosol] | several | - | - | -
UNK_RBFDEGt: UNK RBFDEGt | Unknown riboflavin degradation product [extracellular space] ⇌ Unknown riboflavin degradation product [cytosol] | several | - | - | -
URATEt_1: Urate permease | H+ [extracellular space] + Urate [extracellular space] ⇌ H+ [cytosol] + Urate [cytosol] | several | - | - | -
URAt2: Uracil transport in via proton symport | H+ [extracellular space] + Uracil [extracellular space] ⇌ H+ [cytosol] + Uracil [cytosol] | several | - | - | -
UREAt_2: Urea transport via facilitate diffusion | H+ [extracellular space] + Urea [extracellular space] ⇌ H+ [cytosol] + Urea [cytosol] | several | - | - | -
VALabc: L-valine transport via ABC system | ATP [cytosol] + H2O [cytosol] + L-Valine [extracellular space] ⇌ ADP [cytosol] + H+ [cytosol] + Phosphate [cytosol] + L-Valine [cytosol] | several | - | - | -
VALt2r: L valine reversible transport via proton symport | H+ [extracellular space] + L-Valine [extracellular space] ⇌ H+ [cytosol] + L-Valine [cytosol] | several | - | - | -
XANt2: Xanthine transport in via proton symport | H+ [extracellular space] + Xanthine [extracellular space] ⇌ H+ [cytosol] + Xanthine [cytosol] | several | - | - | -
XOLESte_16_0: XOLESte | (chole)sterol ester [cytosol] ⇌ (chole)sterol ester [extracellular space] | several | - | - | -
XYL3abc: Xylotriose ABC transport | ATP [cytosol] + H2O [cytosol] + Xylotriose [extracellular space] ⇌ ADP [cytosol] + H+ [cytosol] + Phosphate [cytosol] + Xylotriose [cytosol] | several | - | - | -
XYLANabc: Oligo-xylan ABC transport | ATP [cytosol] + H2O [cytosol] + Xylan (4 backbone units, 1 glcur side chain) [extracellular space] ⇌ ADP [cytosol] + H+ [cytosol] + Phosphate [cytosol] + Xylan (4 backbone units, 1 glcur side chain) [cytosol] | several | - | - | -
XYLBabc: Xylobiose ABC transport | ATP [cytosol] + H2O [cytosol] + Xylobiose [extracellular space] ⇌ ADP [cytosol] + H+ [cytosol] + Phosphate [cytosol] + Xylobiose [cytosol] | several | - | - | -
XYLabc: D-xylose transport via ABC system | ATP [cytosol] + H2O [cytosol] + D-Xylose [extracellular space] ⇌ ADP [cytosol] + H+ [cytosol] + Phosphate [cytosol] + D-Xylose [cytosol] | several | - | - | -
XYLt2: D-xylose transport in via proton symport | H+ [extracellular space] + D-Xylose [extracellular space] ⇌ H+ [cytosol] + D-Xylose [cytosol] | several | - | - | -
dag_pf_16_0_16_0_tr: Dagpf160160r | Diacylglycerol(plasmodium,C16:0,C16:0) [endoplasmic reticulum] ⇌ Diacylglycerol(plasmodium,C16:0,C16:0) [cytosol] | several | - | - | -
dag_pf_16_0_16_0tg: Dagpf160160tg | Diacylglycerol(plasmodium,C16:0,C16:0) [cytosol] ⇌ Diacylglycerol(plasmodium,C16:0,C16:0) [golgi apparatus] | several | - | - | -
dag_pf_16_0_18_0tg: Dagpf160180tg | Diacylglycerol(plasmodium,C16:0,C18:0) [cytosol] ⇌ Diacylglycerol(plasmodium,C16:0,C18:0) [golgi apparatus] | several | - | - | -
dag_pf_16_0_18_1_tr: Dagpf160181r | Diacylglycerol(plasmodium,C16:0,C18:1) [endoplasmic reticulum] ⇌ Diacylglycerol(plasmodium,C16:0,C18:1) [cytosol] | several | - | - | -
dag_pf_16_0_18_1tg: Dagpf160181tg | Diacylglycerol(plasmodium,C16:0,C18:1) [cytosol] ⇌ Diacylglycerol(plasmodium,C16:0,C18:1) [golgi apparatus] | several | - | - | -
dag_pf_16_0_18_2_tr: Dagpf160182r | Diacylglycerol(plasmodium,C16:0,C18:2) [endoplasmic reticulum] ⇌ Diacylglycerol(plasmodium,C16:0,C18:2) [cytosol] | several | - | - | -
dag_pf_16_0_18_2tg: Dagpf160182tg | Diacylglycerol(plasmodium,C16:0,C18:2) [cytosol] ⇌ Diacylglycerol(plasmodium,C16:0,C18:2) [golgi apparatus] | several | - | - | -
dag_pf_16_0_20_4tg: Dagpf160204tg | Diacylglycerol(plasmodium,C16:0,C20:4) [cytosol] ⇌ Diacylglycerol(plasmodium,C16:0,C20:4) [golgi apparatus] | several | - | - | -
dag_pf_18_0_16_0tg: Dagpf180160tg | Diacylglycerol(plasmodium,C18:0,C16:0) [cytosol] ⇌ Diacylglycerol(plasmodium,C18:0,C16:0) [golgi apparatus] | several | - | - | -
dag_pf_18_0_18_0tg: Dagpf180180tg | Diacylglycerol(plasmodium,C18:0,C18:0) [cytosol] ⇌ Diacylglycerol(plasmodium,C18:0,C18:0) [golgi apparatus] | several | - | - | -
dag_pf_18_0_18_1tg: Dagpf180181tg | Diacylglycerol(plasmodium,C18:0,C18:1) [cytosol] ⇌ Diacylglycerol(plasmodium,C18:0,C18:1) [golgi apparatus] | several | - | - | -
dag_pf_18_0_18_2tg: Dagpf180182tg | Diacylglycerol(plasmodium,C18:0,C18:2) [cytosol] ⇌ Diacylglycerol(plasmodium,C18:0,C18:2) [golgi apparatus] | several | - | - | -
dag_pf_18_0_20_4tg: Dagpf180204tg | Diacylglycerol(plasmodium,C18:0,C20:4) [cytosol] ⇌ Diacylglycerol(plasmodium,C18:0,C20:4) [golgi apparatus] | several | - | - | -
dag_pf_18_1_16_0tg: Dagpf181160tg | Diacylglycerol(plasmodium,C18:1,C16:0) [cytosol] ⇌ Diacylglycerol(plasmodium,C18:1,C16:0) [golgi apparatus] | several | - | - | -
dag_pf_18_1_18_0tg: Dagpf181180tg | Diacylglycerol(plasmodium,C18:1,C18:0) [cytosol] ⇌ Diacylglycerol(plasmodium,C18:1,C18:0) [golgi apparatus] | several | - | - | -
dag_pf_18_1_18_1_tr: Dagpf181181r | Diacylglycerol(plasmodium,C18:1,C18:1) [endoplasmic reticulum] ⇌ Diacylglycerol(plasmodium,C18:1,C18:1) [cytosol] | several | - | - | -
dag_pf_18_1_18_1tg: Dagpf181181tg | Diacylglycerol(plasmodium,C18:1,C18:1) [cytosol] ⇌ Diacylglycerol(plasmodium,C18:1,C18:1) [golgi apparatus] | several | - | - | -
dag_pf_18_1_18_2_tr: Dagpf181182r | Diacylglycerol(plasmodium,C18:1,C18:2) [endoplasmic reticulum] ⇌ Diacylglycerol(plasmodium,C18:1,C18:2) [cytosol] | several | - | - | -
dag_pf_18_1_18_2tg: Dagpf181182tg | Diacylglycerol(plasmodium,C18:1,C18:2) [cytosol] ⇌ Diacylglycerol(plasmodium,C18:1,C18:2) [golgi apparatus] | several | - | - | -
dag_pf_18_1_20_4tg: Dagpf181204tg | Diacylglycerol(plasmodium,C18:1,C20:4) [cytosol] ⇌ Diacylglycerol(plasmodium,C18:1,C20:4) [golgi apparatus] | several | - | - | -
dag_pf_18_2_16_0tg: Dagpf182160tg | Diacylglycerol(plasmodium,C18:2,C16:0) [cytosol] ⇌ Diacylglycerol(plasmodium,C18:2,C16:0) [golgi apparatus] | several | - | - | -
dag_pf_18_2_18_0tg: Dagpf182180tg | Diacylglycerol(plasmodium,C18:2,C18:0) [cytosol] ⇌ Diacylglycerol(plasmodium,C18:2,C18:0) [golgi apparatus] | several | - | - | -
dag_pf_18_2_18_1tg: Dagpf182181tg | Diacylglycerol(plasmodium,C18:2,C18:1) [cytosol] ⇌ Diacylglycerol(plasmodium,C18:2,C18:1) [golgi apparatus] | several | - | - | -
dag_pf_18_2_18_2_tr: Dagpf182182r | Diacylglycerol(plasmodium,C18:2,C18:2) [endoplasmic reticulum] ⇌ Diacylglycerol(plasmodium,C18:2,C18:2) [cytosol] | several | - | - | -
dag_pf_18_2_18_2tg: Dagpf182182tg | Diacylglycerol(plasmodium,C18:2,C18:2) [cytosol] ⇌ Diacylglycerol(plasmodium,C18:2,C18:2) [golgi apparatus] | several | - | - | -
dag_pf_18_2_20_4tg: Dagpf182204tg | Diacylglycerol(plasmodium,C18:2,C20:4) [cytosol] ⇌ Diacylglycerol(plasmodium,C18:2,C20:4) [golgi apparatus] | several | - | - | -
dag_pf_20_4_16_0tg: Dagpf204160tg | Diacylglycerol(plasmodium,C20:4,C16:0) [cytosol] ⇌ Diacylglycerol(plasmodium,C20:4,C16:0) [golgi apparatus] | several | - | - | -
dag_pf_20_4_18_0tg: Dagpf204180tg | Diacylglycerol(plasmodium,C20:4,C18:0) [cytosol] ⇌ Diacylglycerol(plasmodium,C20:4,C18:0) [golgi apparatus] | several | - | - | -
dag_pf_20_4_18_1tg: Dagpf204181tg | Diacylglycerol(plasmodium,C20:4,C18:1) [cytosol] ⇌ Diacylglycerol(plasmodium,C20:4,C18:1) [golgi apparatus] | several | - | - | -
dag_pf_20_4_18_2tg: Dagpf204182tg | Diacylglycerol(plasmodium,C20:4,C18:2) [cytosol] ⇌ Diacylglycerol(plasmodium,C20:4,C18:2) [golgi apparatus] | several | - | - | -
dag_pf_20_4_20_4tg: Dagpf204204tg | Diacylglycerol(plasmodium,C20:4,C20:4) [cytosol] ⇌ Diacylglycerol(plasmodium,C20:4,C20:4) [golgi apparatus] | several | - | - | -
dxyl5ptc: 1-deoxy-D-xylulose5-phosphate apicoplast transport | 1-deoxy-D-xylulose 5-phosphate [cytosol] ⇌ 1-deoxy-D-xylulose 5-phosphate [chloroplast] | several | - | - | -
orottm: Orotate mitochondiral transport | Orotate [cytosol] ⇌ Orotate [mitochondria] | several | - | - | -
pchol_pf_16_0_16_0tg: Pcholpf160160tg | Phosphatidyl choline(plasmodium,C16:0,C16:0) [cytosol] ⇌ Phosphatidyl choline(plasmodium,C16:0,C16:0) [golgi apparatus] | several | - | - | -
pchol_pf_16_0_18_0tg: Pcholpf160160tg | Phosphatidyl choline(plasmodium,C16:0,C18:0) [cytosol] ⇌ Phosphatidyl choline(plasmodium,C16:0,C18:0) [golgi apparatus] | several | - | - | -
pchol_pf_16_0_18_1tg: Pcholpf160181tg | Phosphatidyl choline(plasmodium,C16:0,C18:1) [cytosol] ⇌ Phosphatidyl choline(plasmodium,C16:0,C18:1) [golgi apparatus] | several | - | - | -
pchol_pf_16_0_18_2tg: Pcholpf160182tg | Phosphatidyl choline(plasmodium,C16:0,C18:2) [cytosol] ⇌ Phosphatidyl choline(plasmodium,C16:0,C18:2) [golgi apparatus] | several | - | - | -
pchol_pf_16_0_20_4tg: Pcholpf160204tg | Phosphatidyl choline(plasmodium,C16:0,C20:4) [cytosol] ⇌ Phosphatidyl choline(plasmodium,C16:0,C20:4) [golgi apparatus] | several | - | - | -
pchol_pf_18_1_18_1tg: Pcholpf181181tg | Phosphatidyl choline(plasmodium,C18:1,C18:1) [cytosol] ⇌ Phosphatidyl choline(plasmodium,C18:1,C18:1) [golgi apparatus] | several | - | - | -
pchol_pf_18_1_18_2tg: Pcholpf181182tg | Phosphatidyl choline(plasmodium,C18:1,C18:2) [cytosol] ⇌ Phosphatidyl choline(plasmodium,C18:1,C18:2) [golgi apparatus] | several | - | - | -
pchol_pf_18_2_18_2tg: Pcholpf182182tg | Phosphatidyl choline(plasmodium,C18:2,C18:2) [cytosol] ⇌ Phosphatidyl choline(plasmodium,C18:2,C18:2) [golgi apparatus] | several | - | - | -
r1290: Postulated transport reaction | FAD [cytosol] + FADH2 [mitochondria] ⇌ FAD [mitochondria] + FADH2 [cytosol] | several | - | - | -
ACTNabc: Acetoin transport via ABC system | R Acetoin [extracellular space] + ATP [cytosol] + H2O [cytosol] ⇌ R Acetoin [cytosol] + ADP [cytosol] + H+ [cytosol] + Phosphate [cytosol] | several | - | - | -
ACTNabc1: Acetoin efflux  via ABC system | R Acetoin [cytosol] + ATP [cytosol] + H2O [cytosol] ⇌ R Acetoin [extracellular space] + ADP [cytosol] + H+ [cytosol] + Phosphate [cytosol] | several | - | - | -
ACTNdiff: R acetoin diffusion | R Acetoin [extracellular space] ⇌ R Acetoin [cytosol] | several | - | - | -
ACTNt2r | R Acetoin [extracellular space] + H+ [extracellular space] ⇌ R Acetoin [cytosol] + H+ [cytosol] | several | - | - | -
ADOCBLabc: MNXR81564 | Adenosylcobalamin [extracellular space] + ATP [cytosol] + H2O [cytosol] ⇌ Adenosylcobalamin [cytosol] + ADP [cytosol] + H+ [cytosol] + Phosphate [cytosol] | several | - | - | -
CBLTDe: Release of B12 by simple diffusion | Adenosylcobalamin [cytosol] ⇌ Adenosylcobalamin [extracellular space] | several | - | - | -
ARGORNt3: Arginineornithine antiporter | L-Arginine [extracellular space] + L Ornithine [cytosol] ⇌ L-Arginine [cytosol] + L Ornithine [extracellular space] | several | - | - | -
ORNt2: Ornithine transport in via proton symport | H+ [extracellular space] + L Ornithine [extracellular space] ⇌ H+ [cytosol] + L Ornithine [cytosol] | several | - | - | -
BTDt6_RR: Butanediol transport inout via proton symport | R R 2 3 Butanediol [extracellular space] + H+ [extracellular space] ⇌ R R 2 3 Butanediol [cytosol] + H+ [cytosol] | several | - | - | -
BTDt_RR: R R  butanediol transport | R R 2 3 Butanediol [cytosol] ⇌ R R 2 3 Butanediol [extracellular space] | several | - | - | -
CHLabc: Choline transport via ABC system | ATP [cytosol] + Choline [extracellular space] + H2O [cytosol] ⇌ ADP [cytosol] + Choline [cytosol] + H+ [cytosol] + Phosphate [cytosol] | several | - | - | -
CHLabc_rev: T00114b | ATP [cytosol] + Choline [cytosol] + H2O [cytosol] ⇌ ADP [cytosol] + Choline [extracellular space] + H+ [cytosol] + Phosphate [cytosol] | several | - | - | -
CU2abcu_syn: Copper (Cu+2) ABC transporter (periplasm) | ATP [cytosol] + Copper [cytosol] + H2O [cytosol] ⇌ ADP [cytosol] + Copper [thylakoid] + H+ [cytosol] + Phosphate [cytosol] | several | 3.6.3.4 | - | -
CU2t2ex: Copper(Cu+2)transport via diffusion(extracelulartocytosol) | Copper [extracellular space] ⇌ Copper [cytosol] | several | - | - | -
Cuabc: Copper transport via ABC system | ATP [cytosol] + Copper [extracellular space] + H2O [cytosol] ⇌ ADP [cytosol] + Copper [cytosol] + H+ [cytosol] + Phosphate [cytosol] | several | 3.6.3.4 | - | -
Cut1: Copper export via ATPase | ATP [cytosol] + Copper [cytosol] + H2O [cytosol] ⇌ ADP [cytosol] + Copper [extracellular space] + H+ [cytosol] + Phosphate [cytosol] | several | 3.6.3.4 | - | -
FF_11: Copper transport out via proton antiport | Copper [cytosol] + H+ [extracellular space] ⇌ Copper [extracellular space] + H+ [cytosol] | several | - | - | -
FORt2: Formate transport in via proton symport | Formate [extracellular space] + H+ [extracellular space] ⇌ Formate [cytosol] + H+ [cytosol] | several | - | - | -
FORt3: Formate transport out via proton antiport | Formate [cytosol] + H+ [extracellular space] ⇌ Formate [extracellular space] + H+ [cytosol] | several | - | - | -
METabc: L-methionine transport via ABC system | ATP [cytosol] + H2O [cytosol] + L-Methionine [extracellular space] ⇌ ADP [cytosol] + H+ [cytosol] + L-Methionine [cytosol] + Phosphate [cytosol] | several | - | - | -
METt3: L methionine transport out via proton antiport | H+ [extracellular space] + L-Methionine [cytosol] ⇌ H+ [cytosol] + L-Methionine [extracellular space] | several | - | - | -
MOBDabc: Molybdate transport via ABC system | ATP [cytosol] + H2O [cytosol] + Molybdate [extracellular space] ⇌ ADP [cytosol] + H+ [cytosol] + Molybdate [cytosol] + Phosphate [cytosol] | several | 3.6.3.29 | - | -
MOBDabc_rev: T06232b | ATP [cytosol] + H2O [cytosol] + Molybdate [cytosol] ⇌ ADP [cytosol] + H+ [cytosol] + Molybdate [extracellular space] + Phosphate [cytosol] | several | 3.6.3.29 | - | -
OECa: Oxygen evolving complex (step 1) | Positive charged reaction centre of the Photosystem II [thylakoid] + Starting state of a cluster of probably four manganese atoms [thylakoid] ⇌ H+ [lysosome] + PSII reaction center P680 [thylakoid] + First oxidation state of the cluster of manganese atoms in the Photosystem II [thylakoid] | several | - | - | -
OECb: Oxygen evolving complex (step 2) | Positive charged reaction centre of the Photosystem II [thylakoid] + First oxidation state of the cluster of manganese atoms in the Photosystem II [thylakoid] ⇌ H+ [lysosome] + PSII reaction center P680 [thylakoid] + Second oxidation state of the cluster of manganese atoms in the Photosystem II [thylakoid] | several | - | - | -
OECc: Oxygen evolving complex (step 3) | Positive charged reaction centre of the Photosystem II [thylakoid] + Second oxidation state of the cluster of manganese atoms in the Photosystem II [thylakoid] ⇌ H+ [lysosome] + PSII reaction center P680 [thylakoid] + Third oxidation state of the cluster of manganese atoms in the Photosystem II [thylakoid] | several | - | - | -
OECd: Oxygen evolving complex (step 4) | Positive charged reaction centre of the Photosystem II [thylakoid] + Third oxidation state of the cluster of manganese atoms in the Photosystem II [thylakoid] ⇌ H+ [lysosome] + PSII reaction center P680 [thylakoid] + Fourth oxidation state of the cluster of manganese atoms in the Photosystem II [thylakoid] | several | - | - | -
OECe: Oxygen evolving complex (step 5) | 2 H2O [lysosome] + Fourth oxidation state of the cluster of manganese atoms in the Photosystem II [thylakoid] ⇌ O2 [lysosome] + Starting state of a cluster of probably four manganese atoms [thylakoid] | several | - | - | -
PROabc: L-proline transport via ABC system | ATP [cytosol] + H2O [cytosol] + L-Proline [extracellular space] ⇌ ADP [cytosol] + H+ [cytosol] + Phosphate [cytosol] + L-Proline [cytosol] | several | - | - | -
PROt3: L proline transport out via proton antiport | H+ [extracellular space] + L-Proline [cytosol] ⇌ H+ [cytosol] + L-Proline [extracellular space] | several | - | - | -
RIBabc: D-ribose transport via ABC system | ATP [cytosol] + H2O [cytosol] + D-Ribose [extracellular space] ⇌ ADP [cytosol] + H+ [cytosol] + Phosphate [cytosol] + D-Ribose [cytosol] | several | 3.6.3.17 | - | -
RIBabc1: D ribose transport out via ABC system | ATP [cytosol] + H2O [cytosol] + D-Ribose [cytosol] ⇌ ADP [cytosol] + H+ [cytosol] + Phosphate [cytosol] + D-Ribose [extracellular space] | several | - | - | -